One subsystem of Lactobacillus brevis subsp. gravesensis ATCC 27305 (Tjmoutinho/Lactobacillus), a genome-scale metabolic model of Levilactobacillus brevis subsp. gravesensis: 8 reactions and 6 genes.
The model file names no subsystems; reactions are grouped by the subsystem or pathway that their identifiers have in BiGG, VMH, KEGG or MetaCyc, so a group may be only a fragment of its pathway.

1. (R)-Glycerate:NAD+ oxidoreductase, EC 1.1.1.60
   NAD + Glycerate <-> NADH + H+ + Tartronate semialdehyde  (cytosol)
   Genes: 525310_._3_._peg_._963 or 525310_._3_._peg_._963

2. (R)-Glycerate:NADP+ oxidoreductase, EC 1.1.1.60
   NADP + Glycerate <-> NADPH + H+ + Tartronate semialdehyde  (cytosol)
   Genes: 525310_._3_._peg_._963 or 525310_._3_._peg_._963

3. Glycolate:NADP+ oxidoreductase, EC 1.1.1.26, 1.1.1.79
   NADP + Glycolate <-> NADPH + Glyoxalate + H+  (cytosol)
   Genes: 525310_._3_._peg_._1301 and 525310_._3_._peg_._1301

4. Glycolate:NAD+ oxidoreductase, EC 1.1.1.26, 1.1.1.29, 1.1.99.14
   NAD + Glycolate <-> NADH + Glyoxalate + H+  (cytosol)
   Genes: (525310_._3_._peg_._1301 and 525310_._3_._peg_._1301) or 525310_._3_._peg_._1301

5. 4-hydroxy-2-oxoglutarate glyoxylate-lyase (pyruvate-forming), EC 4.1.3.16, 4.1.3.42
   4-Hydroxy-2-oxoglutarate <-> Pyruvate + Glyoxalate  (cytosol)
   Genes: (525310_._3_._peg_._898 and 525310_._3_._peg_._898) or 525310_._3_._peg_._898

6. glycine synthase, EC 1.4.4.2, 1.8.1.4, 2.1.2.10
   NAD + Glycine + Tetrahydrofolate <-> NADH + CO2 + NH3 + 5-10-Methylenetetrahydrofolate  (cytosol)
   Genes: 525310_._3_._peg_._228

7. Glycolate:oxygen 2-oxidoreductase, EC 1.1.3.15
   O2 + Glycolate -> H2O2 + Glyoxalate  (cytosol)
   Genes: 525310_._3_._peg_._1970

8. hydroxypyruvate carboxy-lyase (glycolaldehyde-forming), EC 4.1.1.40
   H+ + Hydroxypyruvate <-> CO2 + Glycolaldehyde  (cytosol)
   Genes: 525310_._3_._peg_._1744

Genes: 525310_._3_._peg_._963, 525310_._3_._peg_._1301, 525310_._3_._peg_._228, 525310_._3_._peg_._1970, 525310_._3_._peg_._898, 525310_._3_._peg_._1744

Subsystem: Glyoxylate and dicarboxylate metabolism